2-Oxocarboxylic acid metabolism - Escherichia coli O44:H18 042 (EAEC)
KEGG pathway elo01210
Organism: Escherichia coli O44:H18 042 (EAEC) (Prokaryotes > Bacteria > Enterobacteria > Escherichia)
Genes are placed on KEGG's reference pathway by orthology. The organism may not use every step.
Class: Pathway map

2-Oxocarboxylic acids, also called 2-oxo acids and alpha-keto acids, are the most elementary set of metabolites that includes pyruvate (2-oxopropanoate), 2-oxobutanoate, oxaloacetate (2-oxosuccinate) and 2-oxoglutarate. This diagram illustrates the architecture of chain extension and modification reaction modules for 2-oxocarboxylic acids. The chain extension module RM001 is a tricarboxylic pathway where acetyl-CoA derived carbon is used to extend the chain length by one. The chain modification modules RM002 (including RM032) and RM033, together with a reductive amination step (RC00006 or RC00036), generate basic and branched-chain amino acids, respectively. The modification module RM030 is used in the biosynthesis of glucosinolates, a class of plant secondary metabolites, for conversion to oxime followed by addition of thio-glucose moiety. Furthermore, the chain extension from 2-oxoadipate to 2-oxosuberate is followed by coenzyme B biosynthesis in methonogenic archaea.

## Valine/isoleucine biosynthesis, pyruvate => valine / 2-oxobutanoate => isoleucine (module M00019, complete in this genome)
(1) Pyruvate => (S)-2-Acetolactate. (S)-2-Acetolactate + CO2 <=> 2 Pyruvate (R00226, EC 2.2.1.6). Catalysed by acetolactate synthase I/II/III large subunit: ilvI (EC042_0079), ilvB (EC042_4026), ilvG (EC042_4146); acetolactate synthase I/III small subunit: ilvH (EC042_0080), ilvN (EC042_4025), EC042_4756A; acetolactate synthase II small subunit: ilvM (EC042_4147).
(2) (S)-2-Acetolactate <=> 3-Hydroxy-3-methyl-2-oxobutanoic acid (R05071, EC 1.1.1.86). Catalysed by ketol-acid reductoisomerase: ilvC (EC042_4152).
(3) 3-Hydroxy-3-methyl-2-oxobutanoic acid => (R)-2,3-Dihydroxy-3-methylbutanoate. (R)-2,3-Dihydroxy-3-methylbutanoate + NADP+ <=> 3-Hydroxy-3-methyl-2-oxobutanoic acid + NADPH + H+ (R04440, EC 1.1.1.86). Catalysed by ketol-acid reductoisomerase: ilvC.
  Alternative to steps 2-3: (S)-2-Acetolactate => (R)-2,3-Dihydroxy-3-methylbutanoate. (R)-2,3-Dihydroxy-3-methylbutanoate + NADP+ <=> (S)-2-Acetolactate + NADPH + H+ (R04439, EC 1.1.1.86). Catalysed by ketol-acid reductoisomerase: ilvC.
(4) (R)-2,3-Dihydroxy-3-methylbutanoate => 3-Methyl-2-oxobutanoic acid. (R)-2,3-Dihydroxy-3-methylbutanoate <=> 3-Methyl-2-oxobutanoic acid + H2O (R04441, EC 4.2.1.9). Catalysed by dihydroxy-acid dehydratase: ilvD (EC042_4149).
(5) 3-Methyl-2-oxobutanoic acid <=> L-Valine. L-Valine + 2-Oxoglutarate <=> 3-Methyl-2-oxobutanoic acid + L-Glutamate (R01214, EC 2.6.1.42). Catalysed by branched-chain amino acid aminotransferase: ilvE (EC042_4148).
(6) New starting compound: 2-Oxobutanoate => (S)-2-Aceto-2-hydroxybutanoate. Pyruvate + 2-Oxobutanoate <=> (S)-2-Aceto-2-hydroxybutanoate + CO2 (R08648, EC 2.2.1.6). Catalysed by acetolactate synthase I/II/III large subunit: ilvI, ilvB, ilvG; acetolactate synthase I/III small subunit: ilvH, ilvN, EC042_4756A; acetolactate synthase II small subunit: ilvM.
(7) (S)-2-Aceto-2-hydroxybutanoate <=> (R)-3-Hydroxy-3-methyl-2-oxopentanoate (R05069, EC 1.1.1.86). Catalysed by ketol-acid reductoisomerase: ilvC.
(8) (R)-3-Hydroxy-3-methyl-2-oxopentanoate => (R)-2,3-Dihydroxy-3-methylpentanoate. (R)-2,3-Dihydroxy-3-methylpentanoate + NADP+ <=> (R)-3-Hydroxy-3-methyl-2-oxopentanoate + NADPH + H+ (R05068, EC 1.1.1.86). Catalysed by ketol-acid reductoisomerase: ilvC.
(9) (R)-2,3-Dihydroxy-3-methylpentanoate => (S)-3-Methyl-2-oxopentanoic acid. (R)-2,3-Dihydroxy-3-methylpentanoate <=> (S)-3-Methyl-2-oxopentanoic acid + H2O (R05070, EC 4.2.1.9). Catalysed by dihydroxy-acid dehydratase: ilvD.
(10) (S)-3-Methyl-2-oxopentanoic acid <=> L-Isoleucine. L-Isoleucine + 2-Oxoglutarate <=> (S)-3-Methyl-2-oxopentanoic acid + L-Glutamate (R02199, EC 2.6.1.42). Catalysed by branched-chain amino acid aminotransferase: ilvE.

## Citrate cycle, first carbon oxidation, oxaloacetate => 2-oxoglutarate (module M00010, complete in this genome)
(1) Oxaloacetate + Acetyl-CoA => Citrate. Citrate + CoA <=> Acetyl-CoA + H2O + Oxaloacetate (R00351, EC 2.3.3.1, 2.3.3.5). Catalysed by citrate synthase: gltA (EC042_0737); 2-methylcitrate synthase: prpC (EC042_0369).
(2) Citrate => Isocitrate. Citrate <=> cis-Aconitate + H2O (R01325, EC 4.2.1.3). Catalysed by aconitate hydratase 2 / 2-methylisocitrate dehydratase: acnB (EC042_0117); aconitate hydratase A / 2-methylisocitrate dehydratase: acnA (EC042_1401). Then: Isocitrate <=> cis-Aconitate + H2O (R01900, EC 4.2.1.3). Catalysed by aconitate hydratase 2 / 2-methylisocitrate dehydratase: acnB; aconitate hydratase A / 2-methylisocitrate dehydratase: acnA. Alternatively: Citrate <=> Isocitrate (R01324, EC 4.2.1.3). Catalysed by aconitate hydratase 2 / 2-methylisocitrate dehydratase: acnB; aconitate hydratase A / 2-methylisocitrate dehydratase: acnA.
(3) Isocitrate => 2-Oxoglutarate. Isocitrate + NADP+ <=> Oxalosuccinate + NADPH + H+ (R01899, EC 1.1.1.42). Catalysed by isocitrate dehydrogenase: icd (EC042_1207). Then: Oxalosuccinate <=> 2-Oxoglutarate + CO2 (R00268, EC 1.1.1.42). Catalysed by isocitrate dehydrogenase: icd. Alternatively: Isocitrate + NADP+ <=> 2-Oxoglutarate + CO2 + NADPH + H+ (R00267, EC 1.1.1.42). Catalysed by isocitrate dehydrogenase: icd.

## Ornithine biosynthesis, glutamate => ornithine (module M00028, complete in this genome)
(1) L-Glutamate => N-Acetyl-L-glutamate. Acetyl-CoA + L-Glutamate <=> CoA + N-Acetyl-L-glutamate (R00259, EC 2.3.1.1). Catalysed by amino-acid N-acetyltransferase: argA (EC042_3014).
(2) N-Acetyl-L-glutamate => N-Acetyl-L-glutamate 5-phosphate. ATP + N-Acetyl-L-glutamate <=> ADP + N-Acetyl-L-glutamate 5-phosphate (R02649, EC 2.7.2.8). Catalysed by acetylglutamate kinase: argB (EC042_4334).
(3) N-Acetyl-L-glutamate 5-phosphate => N-Acetyl-L-glutamate 5-semialdehyde. N-Acetyl-L-glutamate 5-semialdehyde + Orthophosphate + NADP+ <=> N-Acetyl-L-glutamate 5-phosphate + NADPH + H+ (R03443, EC 1.2.1.38). Catalysed by N-acetyl-gamma-glutamyl-phosphate reductase: argC (EC042_4333).
(4) N-Acetyl-L-glutamate 5-semialdehyde => N-Acetylornithine. N-Acetylornithine + 2-Oxoglutarate <=> N-Acetyl-L-glutamate 5-semialdehyde + L-Glutamate (R02283, EC 2.6.1.11). Catalysed by acetylornithine/N-succinyldiaminopimelate aminotransferase: argD (EC042_3622).
(5) N-Acetylornithine => L-Ornithine. N-Acetylornithine + H2O <=> Acetate + L-Ornithine (R00669, EC 3.5.1.16). Catalysed by acetylornithine deacetylase: argE (EC042_4332).

## Leucine biosynthesis, 2-oxoisovalerate => 2-oxoisocaproate (module M00432, complete in this genome)
(1) 3-Methyl-2-oxobutanoic acid + Acetyl-CoA => alpha-Isopropylmalate. alpha-Isopropylmalate + CoA <=> Acetyl-CoA + 3-Methyl-2-oxobutanoic acid + H2O (R01213, EC 2.3.3.13). Catalysed by 2-isopropylmalate synthase: leuA (EC042_0077).
(2) alpha-Isopropylmalate => (2R,3S)-3-Isopropylmalate. alpha-Isopropylmalate <=> 2-Isopropylmaleate + H2O (R03968, EC 4.2.1.33). Catalysed by 3-isopropylmalate/(R)-2-methylmalate dehydratase large subunit: leuC (EC042_0075); 3-isopropylmalate/(R)-2-methylmalate dehydratase small subunit: leuD (EC042_0074). Then: (2R,3S)-3-Isopropylmalate <=> 2-Isopropylmaleate + H2O (R04001, EC 4.2.1.33). Catalysed by 3-isopropylmalate/(R)-2-methylmalate dehydratase large subunit: leuC; 3-isopropylmalate/(R)-2-methylmalate dehydratase small subunit: leuD.
(3) (2R,3S)-3-Isopropylmalate => 4-Methyl-2-oxopentanoate. (2R,3S)-3-Isopropylmalate + NAD+ <=> (2S)-2-Isopropyl-3-oxosuccinate + NADH + H+ (R04426, EC 1.1.1.85). Catalysed by 3-isopropylmalate dehydrogenase: leuB (EC042_0076). Then: 4-Methyl-2-oxopentanoate + CO2 <=> (2S)-2-Isopropyl-3-oxosuccinate (R01652). Non-enzymatic.

## Pyruvate oxidation, pyruvate => acetyl-CoA (module M00307, complete in this genome)
(1) Pyruvate + Thiamin diphosphate => 2-(alpha-Hydroxyethyl)thiamine diphosphate. Pyruvate + Thiamin diphosphate <=> 2-(alpha-Hydroxyethyl)thiamine diphosphate + CO2 (R00014, EC 1.2.4.1, 2.2.1.6). Catalysed by pyruvate dehydrogenase E1 component: aceE (EC042_0113); acetolactate synthase I/II/III large subunit: ilvI, ilvB, ilvG; acetolactate synthase I/III small subunit: ilvH, ilvN, EC042_4756A; acetolactate synthase II small subunit: ilvM.
(2) 2-(alpha-Hydroxyethyl)thiamine diphosphate + Enzyme N6-(lipoyl)lysine <=> [Dihydrolipoyllysine-residue acetyltransferase] S-acetyldihydrolipoyllysine + Thiamin diphosphate (R03270, EC 1.2.4.1). Catalysed by pyruvate dehydrogenase E1 component: aceE.
(3) [Dihydrolipoyllysine-residue acetyltransferase] S-acetyldihydrolipoyllysine => Acetyl-CoA + Enzyme N6-(dihydrolipoyl)lysine. Acetyl-CoA + Enzyme N6-(dihydrolipoyl)lysine <=> CoA + [Dihydrolipoyllysine-residue acetyltransferase] S-acetyldihydrolipoyllysine (R02569, EC 2.3.1.12). Catalysed by pyruvate dehydrogenase E2 component (dihydrolipoyllysine-residue acetyltransferase): aceF (EC042_0114).
  Alternative to steps 1-3: Pyruvate => Acetyl-CoA. Pyruvate + CoA + NAD+ <=> Acetyl-CoA + CO2 + NADH + H+ (R00209, EC 1.2.1.104). Catalysed by pyruvate dehydrogenase E1 component: aceE; dihydrolipoyl dehydrogenase: lpdA (EC042_0115); pyruvate dehydrogenase E2 component (dihydrolipoyllysine-residue acetyltransferase): aceF. Alternatively: 2 Reduced ferredoxin + Acetyl-CoA + CO2 + 2 H+ <=> 2 Oxidized ferredoxin + Pyruvate + CoA (R01196, EC 1.2.7.1). Catalysed by pyruvate-ferredoxin/flavodoxin oxidoreductase: EC042_1524. Alternatively: Pyruvate + CoA + Oxidized flavodoxin <=> Acetyl-CoA + CO2 + Reduced flavodoxin (R10866, EC 1.2.8.1). Catalysed by pyruvate-ferredoxin/flavodoxin oxidoreductase: EC042_1524.
(4) Enzyme N6-(dihydrolipoyl)lysine => Enzyme N6-(lipoyl)lysine. Enzyme N6-(dihydrolipoyl)lysine + NAD+ <=> Enzyme N6-(lipoyl)lysine + NADH + H+ (R07618, EC 1.8.1.4). Catalysed by dihydrolipoyl dehydrogenase: lpdA.

## Isoleucine biosynthesis, pyruvate => 2-oxobutanoate (module M00535, partly present)
(1) Pyruvate => (R)-2-Methylmalate. Reaction R07399. No gene is listed for this step.
(2) (R)-2-Methylmalate => 2-Methylmaleate. (R)-2-Methylmalate <=> 2-Methylmaleate + H2O (R03896, EC 4.2.1.35). Catalysed by 3-isopropylmalate/(R)-2-methylmalate dehydratase large subunit: leuC; 3-isopropylmalate/(R)-2-methylmalate dehydratase small subunit: leuD.
(3) 2-Methylmaleate => D-erythro-3-Methylmalate. 2-Methylmaleate + H2O <=> D-erythro-3-Methylmalate (R03898, EC 4.2.1.35). Catalysed by 3-isopropylmalate/(R)-2-methylmalate dehydratase large subunit: leuC; 3-isopropylmalate/(R)-2-methylmalate dehydratase small subunit: leuD.
(4) D-erythro-3-Methylmalate => 2-Oxobutanoate. 2-Oxobutanoate + CO2 + NADH + H+ <=> D-erythro-3-Methylmalate + NAD+ (R00994, EC 1.1.1.85). Catalysed by 3-isopropylmalate dehydrogenase: leuB.

## Further reactions
  L-Aspartate => 4-Phospho-L-aspartate. ATP + L-Aspartate <=> ADP + 4-Phospho-L-aspartate (R00480, EC 2.7.2.4). Catalysed by aspartate kinase: lysC (EC042_4393).
  4-Phospho-L-aspartate => L-Aspartate 4-semialdehyde. L-Aspartate 4-semialdehyde + Orthophosphate + NADP+ <=> 4-Phospho-L-aspartate + NADPH + H+ (R02291, EC 1.2.1.11). Catalysed by aspartate-semialdehyde dehydrogenase: asd (EC042_3700).
  2-Oxoglutarate <=> L-Glutamate. L-Alanine + 2-Oxoglutarate <=> Pyruvate + L-Glutamate (R00258, EC 2.6.1.2). Catalysed by alanine-synthesizing transaminase: EC042_2531.
  Links 2-Oxoglutarate + L-Phenylalanine and L-Glutamate + Phenylpyruvate. L-Phenylalanine + 2-Oxoglutarate <=> Phenylpyruvate + L-Glutamate (R00694, EC 2.6.1.1). Catalysed by aspartate aminotransferase: aspC (EC042_1019).
  Links 2-Oxoglutarate + L-Tyrosine and L-Glutamate + 3-(4-Hydroxyphenyl)pyruvate. L-Tyrosine + 2-Oxoglutarate <=> 3-(4-Hydroxyphenyl)pyruvate + L-Glutamate (R00734, EC 2.6.1.1). Catalysed by aspartate aminotransferase: aspC.
  2-Oxoglutarate => Succinyl-CoA. 2-Oxoglutarate + CoA + NAD+ <=> Succinyl-CoA + CO2 + NADH + H+ (R08549, EC 1.2.1.105). Catalysed by 2-oxoglutarate dehydrogenase E1 component: sucA (EC042_0743); dihydrolipoyl dehydrogenase: lpdA; 2-oxoglutarate dehydrogenase E2 component (dihydrolipoamide succinyltransferase): sucB (EC042_0744).
  2-Oxoadipate => Glutaryl-CoA. 2-Oxoadipate + CoA + NAD+ <=> Glutaryl-CoA + CO2 + NADH + H+ (R01933, EC 1.2.1.-). Catalysed by dihydrolipoyl dehydrogenase: lpdA; 2-oxoglutarate dehydrogenase E2 component (dihydrolipoamide succinyltransferase): sucB.
  3-Methyl-2-oxobutanoic acid => 2-Methylpropanoyl-CoA. 3-Methyl-2-oxobutanoic acid + CoA + NAD+ <=> 2-Methylpropanoyl-CoA + CO2 + NADH + H+ (R01210, EC 1.2.1.25). Catalysed by dihydrolipoyl dehydrogenase: lpdA.
  2-Oxobutanoate <=> (S)-2-Aminobutanoate. (S)-2-Aminobutanoate + 2-Oxoglutarate <=> 2-Oxobutanoate + L-Glutamate (R10991, EC 2.6.1.42). Catalysed by branched-chain amino acid aminotransferase: ilvE.
  (S)-3-Methyl-2-oxopentanoic acid => (S)-2-Methylbutanoyl-CoA. (S)-3-Methyl-2-oxopentanoic acid + CoA + NAD+ <=> (S)-2-Methylbutanoyl-CoA + CO2 + NADH + H+ (R03171, EC 1.2.1.25). Catalysed by dihydrolipoyl dehydrogenase: lpdA.
  Oxaloacetate <=> L-Aspartate. L-Aspartate + 2-Oxoglutarate <=> Oxaloacetate + L-Glutamate (R00355, EC 2.6.1.1). Catalysed by aspartate aminotransferase: aspC.
  alpha-Isopropylmalate => (2R,3S)-3-Isopropylmalate. (2R,3S)-3-Isopropylmalate <=> alpha-Isopropylmalate (R10170, EC 4.2.1.33). Catalysed by 3-isopropylmalate/(R)-2-methylmalate dehydratase large subunit: leuC; 3-isopropylmalate/(R)-2-methylmalate dehydratase small subunit: leuD.
  (2R,3S)-3-Isopropylmalate => 4-Methyl-2-oxopentanoate. (2R,3S)-3-Isopropylmalate + NAD+ <=> 4-Methyl-2-oxopentanoate + CO2 + NADH + H+ (R10052, EC 1.1.1.85). Catalysed by 3-isopropylmalate dehydrogenase: leuB.
  4-Methyl-2-oxopentanoate <=> L-Leucine. L-Leucine + 2-Oxoglutarate <=> 4-Methyl-2-oxopentanoate + L-Glutamate (R01090, EC 2.6.1.42). Catalysed by branched-chain amino acid aminotransferase: ilvE.
  4-Methyl-2-oxopentanoate => 3-Methylbutanoyl-CoA. 4-Methyl-2-oxopentanoate + CoA + NAD+ <=> 3-Methylbutanoyl-CoA + CO2 + NADH + H+ (R01651, EC 1.2.1.25). Catalysed by dihydrolipoyl dehydrogenase: lpdA.
  2-(2'-Methylthio)ethylmalic acid <=> 3-(2'-Methylthio)ethylmalic acid (R08620, EC 4.2.1.170). Catalysed by 3-isopropylmalate/(R)-2-methylmalate dehydratase large subunit: leuC.
  Links 2-Oxo-5-methylthiopentanoic acid and Homomethionine. 2-Oxo-5-methylthiopentanoic acid + L-Amino acid <=> Homomethionine + 2-Oxo acid (R08622, EC 2.6.1.-). Catalysed by branched-chain amino acid aminotransferase: ilvE.
  2-(3'-Methylthio)propylmalic acid <=> 3-(3'-Methylthio)propylmalic acid (R08624, EC 4.2.1.170). Catalysed by 3-isopropylmalate/(R)-2-methylmalate dehydratase large subunit: leuC.
  Links 2-Oxo-6-methylthiohexanoic acid and Dihomomethionine. 2-Oxo-6-methylthiohexanoic acid + L-Amino acid <=> Dihomomethionine + 2-Oxo acid (R08626, EC 2.6.1.-). Catalysed by branched-chain amino acid aminotransferase: ilvE.
  2-(4'-Methylthio)butylmalic acid <=> 3-(4'-Methylthio)butylmalic acid (R08628, EC 4.2.1.170). Catalysed by 3-isopropylmalate/(R)-2-methylmalate dehydratase large subunit: leuC.
  2-(5'-Methylthio)pentylmalic acid <=> 3-(5'-Methylthio)pentylmalic acid (R08634, EC 4.2.1.170). Catalysed by 3-isopropylmalate/(R)-2-methylmalate dehydratase large subunit: leuC.
  2-(6'-Methylthio)hexylmalic acid <=> 3-(6'-Methylthio)hexylmalic acid (R08641, EC 4.2.1.170). Catalysed by 3-isopropylmalate/(R)-2-methylmalate dehydratase large subunit: leuC.
  2-(7'-Methylthio)heptylmalic acid <=> 3-(7'-Methylthio)heptylmalic acid (R08645, EC 4.2.1.170). Catalysed by 3-isopropylmalate/(R)-2-methylmalate dehydratase large subunit: leuC.

## Modules complete in this genome
  Valine/isoleucine biosynthesis, pyruvate => valine / 2-oxobutanoate => isoleucine (M00019)
  Ornithine biosynthesis, glutamate => ornithine (M00028)
  Citrate cycle, first carbon oxidation, oxaloacetate => 2-oxoglutarate (M00010)
  Citrate cycle, second carbon oxidation, 2-oxoglutarate => oxaloacetate (M00011)
  Leucine biosynthesis, 2-oxoisovalerate => 2-oxoisocaproate (M00432)
  Pyruvate oxidation, pyruvate => acetyl-CoA (M00307)
